A KEGG organism pathway
Organism: Prochlorococcus sp. MIT 0604 (Prokaryotes > Bacteria > Cyanobacteriota > Prochlorococcus)
Derived from the reference map by orthology, which does not show that the pathway is active here.

Reaction sequence 1
(1) D-Fructose 6-phosphate => D-Glucosamine 6-phosphate. L-Glutamine + D-Fructose 6-phosphate <=> L-Glutamate + D-Glucosamine 6-phosphate (R00768, EC 2.6.1.16). Catalysed by glutamine---fructose-6-phosphate transaminase (isomerizing): EW14_1964.
(2) D-Glucosamine 6-phosphate => alpha-D-Glucosamine 1-phosphate. alpha-D-Glucosamine 1-phosphate <=> D-Glucosamine 6-phosphate (R02060, EC 5.4.2.10). Catalysed by phosphoglucosamine mutase: EW14_0286.
(3) alpha-D-Glucosamine 1-phosphate => N-Acetyl-alpha-D-glucosamine 1-phosphate. Acetyl-CoA + alpha-D-Glucosamine 1-phosphate <=> CoA + N-Acetyl-alpha-D-glucosamine 1-phosphate (R05332, EC 2.3.1.157). Catalysed by bifunctional UDP-N-acetylglucosamine pyrophosphorylase / glucosamine-1-phosphate N-acetyltransferase: EW14_0656.
(4) N-Acetyl-alpha-D-glucosamine 1-phosphate => UDP-N-acetyl-alpha-D-glucosamine. UTP + N-Acetyl-alpha-D-glucosamine 1-phosphate <=> Diphosphate + UDP-N-acetyl-alpha-D-glucosamine (R00416, EC 2.7.7.23). Catalysed by bifunctional UDP-N-acetylglucosamine pyrophosphorylase / glucosamine-1-phosphate N-acetyltransferase: EW14_0656.
(5) UDP-N-acetyl-alpha-D-glucosamine => UDP-N-acetyl-3-(1-carboxyvinyl)-D-glucosamine. Phosphoenolpyruvate + UDP-N-acetyl-alpha-D-glucosamine <=> UDP-N-acetyl-3-(1-carboxyvinyl)-D-glucosamine + Orthophosphate (R00660, EC 2.5.1.7). Catalysed by UDP-N-acetylglucosamine 1-carboxyvinyltransferase: EW14_1602.
(6) UDP-N-acetyl-3-(1-carboxyvinyl)-D-glucosamine => UDP-N-acetylmuramate. UDP-N-acetylmuramate + NAD+ <=> UDP-N-acetyl-3-(1-carboxyvinyl)-D-glucosamine + NADH + H+ (R03191, EC 1.3.1.98). Catalysed by UDP-N-acetylmuramate dehydrogenase: EW14_0021. Alternatively: UDP-N-acetylmuramate + NADP+ <=> UDP-N-acetyl-3-(1-carboxyvinyl)-D-glucosamine + NADPH + H+ (R03192, EC 1.3.1.98). Catalysed by UDP-N-acetylmuramate dehydrogenase: EW14_0021.

Reaction sequence 2
(1) alpha-D-Glucose => alpha-D-Glucose 6-phosphate. ATP + alpha-D-Glucose <=> ADP + alpha-D-Glucose 6-phosphate (R01786, EC 2.7.1.2). Catalysed by glucokinase: EW14_0642.
(2) alpha-D-Glucose 6-phosphate => D-Glucose 1-phosphate. D-Glucose 1-phosphate <=> alpha-D-Glucose 6-phosphate (R00959, EC 5.4.2.2). Catalysed by phosphoglucomutase: EW14_0096.
(3) D-Glucose 1-phosphate => UDP-glucose. UTP + D-Glucose 1-phosphate <=> Diphosphate + UDP-glucose (R00289, EC 2.7.7.9). Catalysed by UTP---glucose-1-phosphate uridylyltransferase: EW14_0194.

Reaction sequence 3
(1) GDP-mannose => GDP-4-dehydro-6-deoxy-D-mannose. GDP-mannose <=> GDP-4-dehydro-6-deoxy-D-mannose + H2O (R00888, EC 4.2.1.47). Catalysed by GDPmannose 4,6-dehydratase: EW14_1478.
(2) GDP-4-dehydro-6-deoxy-D-mannose => GDP-L-fucose. GDP-L-fucose + NADP+ <=> GDP-4-dehydro-6-deoxy-D-mannose + NADPH + H+ (R05692, EC 1.1.1.271). Catalysed by GDP-L-fucose synthase: EW14_1479.

Reaction sequence 4
(1) UDP-glucose => UDP-glucuronate. UDP-glucose + H2O + 2 NAD+ <=> UDP-glucuronate + 2 NADH + 2 H+ (R00286, EC 1.1.1.22). Catalysed by UDPglucose 6-dehydrogenase: EW14_1446.
(2) UDP-glucuronate <=> UDP-D-galacturonate (R01385, EC 5.1.3.6). Catalysed by UDP-glucuronate 4-epimerase: EW14_1448.

Reaction sequence 5 (genes listed for only part of it)
(1) D-Glucose 1-phosphate => dTDP-glucose. dTTP + D-Glucose 1-phosphate <=> Diphosphate + dTDP-glucose (R02328, EC 2.7.7.24). Catalysed by glucose-1-phosphate thymidylyltransferase: EW14_1459.
(2) dTDP-glucose => dTDP-4-oxo-6-deoxy-D-glucose. dTDP-glucose <=> dTDP-4-oxo-6-deoxy-D-glucose + H2O (R06513, EC 4.2.1.46). Catalysed by dTDP-glucose 4,6-dehydratase: EW14_1458.
(3) dTDP-4-oxo-6-deoxy-D-glucose => dTDP-4-dehydro-beta-L-rhamnose. Reaction R06514. No gene is listed for this step.
(4) dTDP-4-dehydro-beta-L-rhamnose => dTDP-L-rhamnose. Reaction R02777. No gene is listed for this step.

Reaction sequence 6 (genes listed for only part of it)
(1) Sedoheptulose 7-phosphate <=> D-glycero-alpha-D-manno-Heptose 7-phosphate (R09769, EC 5.3.1.28). Catalysed by D-sedoheptulose 7-phosphate isomerase: EW14_1457.
(2) D-glycero-alpha-D-manno-Heptose 7-phosphate => D-glycero-alpha-D-manno-Heptose 1,7-bisphosphate. D-glycero-alpha-D-manno-Heptose 7-phosphate + ATP <=> D-glycero-alpha-D-manno-Heptose 1,7-bisphosphate + ADP (R09770, EC 2.7.1.168). Catalysed by D-glycero-alpha-D-manno-heptose-7-phosphate kinase: EW14_1456.
(3) D-glycero-alpha-D-manno-Heptose 1,7-bisphosphate => D-glycero-alpha-D-manno-Heptose 1-phosphate. Reaction R09771. No gene is listed for this step.
(4) D-glycero-alpha-D-manno-Heptose 1-phosphate => GDP-D-glycero-alpha-D-manno-heptose. Reaction R09772. No gene is listed for this step.

Reaction sequence 7 (genes listed for only part of it)
(1) UDP-N-acetyl-alpha-D-glucosamine => UDP-N-acetyl-2-amino-2-deoxy-D-glucuronate. UDP-N-acetyl-alpha-D-glucosamine + 2 NAD+ + H2O <=> UDP-N-acetyl-2-amino-2-deoxy-D-glucuronate + 2 NADH + 2 H+ (R00421, EC 1.1.1.136). Catalysed by UDP-N-acetyl-D-glucosamine/UDP-N-acetyl-D-galactosamine dehydrogenase: EW14_1465.
(2) UDP-N-acetyl-2-amino-2-deoxy-D-glucuronate <=> UDP-N-acetyl-D-galactosaminuronic acid. Reaction R08706. No gene is listed for this step.
(3) From the substrate of step 1: UDP-N-acetyl-alpha-D-glucosamine <=> UDP-N-acetyl-D-galactosamine. Reaction R00418. No gene is listed for this step.
(4) UDP-N-acetyl-D-galactosamine => UDP-N-acetyl-D-galactosaminuronic acid. UDP-N-acetyl-D-galactosamine + 2 NAD+ + H2O <=> UDP-N-acetyl-D-galactosaminuronic acid + 2 NADH + 2 H+ (R06894, EC 1.1.1.-). Catalysed by UDP-N-acetyl-D-glucosamine/UDP-N-acetyl-D-galactosamine dehydrogenase: EW14_1465.

Further reactions
- UDP-N-acetyl-alpha-D-glucosamine => UDP-2-acetamido-2,6-dideoxy-beta-L-arabino-hexos-4-ulose. UDP-N-acetyl-alpha-D-glucosamine <=> UDP-2-acetamido-2,6-dideoxy-beta-L-arabino-hexos-4-ulose + H2O (R09697, EC 4.2.1.115). Catalysed by UDP-N-acetylglucosamine 4,6-dehydratase: EW14_1498.
- Sedoheptulose 7-phosphate <=> D-glycero-beta-D-manno-Heptose 7-phosphate (R05645, EC 5.3.1.28). Catalysed by D-sedoheptulose 7-phosphate isomerase: EW14_1457.
- D-Mannose 1-phosphate => GDP-mannose. GTP + D-Mannose 1-phosphate <=> Diphosphate + GDP-mannose (R00885, EC 2.7.7.13). Catalysed by mannose-1-phosphate guanylyltransferase: EW14_1476.
- UDP-glucose <=> UDP-alpha-D-galactose (R00291, EC 5.1.3.2). Catalysed by UDP-glucose 4-epimerase: EW14_1453.
- D-Glucose 1-phosphate => ADP-glucose. ATP + D-Glucose 1-phosphate <=> Diphosphate + ADP-glucose (R00948, EC 2.7.7.27). Catalysed by glucose-1-phosphate adenylyltransferase: EW14_0859.
- alpha-D-Glucose 6-phosphate <=> D-Fructose 6-phosphate (R13199, EC 5.3.1.9). Catalysed by glucose-6-phosphate isomerase: EW14_1002.
- UDP-glucose => UDP-6-sulfoquinovose. UDP-glucose + Sulfite <=> UDP-6-sulfoquinovose + H2O (R05775, EC 3.13.1.1). Catalysed by UDP-sulfoquinovose synthase: EW14_2033.
- D-Fructose => D-Fructose 6-phosphate. ATP + D-Fructose <=> ADP + D-Fructose 6-phosphate (R00760, EC 2.7.1.4). Catalysed by fructokinase: EW14_1985.

This pathway is Biosynthesis of nucleotide sugars - Prochlorococcus sp. MIT 0604.
KEGG pathway prc01250
Class: Pathway map

Modules complete in this genome
- UDP-Glc biosynthesis, Glc => UDP-Glc (M00549)
- UDP-GlcNAc biosynthesis, prokaryotes, Fru-6P => UDP-GlcNAc (M00909)
- UDP-MurNAc biosynthesis, Fru-6P => UDP-MurNAc (M00995)
- GDP-L-Fuc biosynthesis, GDP-Man => GDP-L-Fuc (M01016)
- UDP-GlcA/GalA biosynthesis, UDP-Glc => UDP-GlcA => UDP-GalA (M00999)
